Path2Models BMID000000142692: Synthesis and degradation of ketone bodies
Organism: Borrelia afzelii HLJ01
2 reactions and 2 genes.
The model assigns no subsystems; reactions are grouped by the KEGG pathway of their KEGG reaction, so a group may be only a fragment of its pathway. Arrows are two-way because the pipeline did not curate directions.

1. acetyl-CoA:acetoacetyl-CoA C-acetyltransferase (thioester-hydrolysing, carboxymethyl-forming) (MNXR2982_i), EC 2.3.3.10, 4.1.3.5
   H(+) + CoA + (3S)-3-hydroxy-3-methylglutaryl-CoA(5-) <-> acetoacetyl-CoA(4-) + H2O + acetyl-CoA(4-)  (intracellular)
   Genes: BafHLJ01_0753

2. Acetyl-CoA:acetyl-CoA C-acetyltransferase (MNXR341_i), EC 2.3.1.16, 2.3.1.9
   CoA + acetoacetyl-CoA(4-) <-> 2 acetyl-CoA(4-)  (intracellular)
   Genes: BafHLJ01_0113